Cardiolipin Biosynthesis CL(22:5(4Z,7Z,10Z,13Z,16Z)/18:0/22:5(7Z,10Z,13Z,16Z,19Z)/18:1(11Z)) (SMP0095350, PW096371)

Organism: Rattus norvegicus
Category: Metabolic

Steps:
1. NADH + Dihydroxyacetone phosphate + Hydrogen Ion => NAD + Glycerol 3-phosphate; catalyst: Glycerol-3-phosphate dehydrogenase [NAD(+)], cytoplasmic (Gpd1l)
2. Osbondoyl-CoA + Glycerol 3-phosphate => Coenzyme A + LPA(22:5(4Z,7Z,10Z,13Z,16Z)/0:0); catalyst: Glycerol-3-phosphate acyltransferase 2, mitochondrial (Gpat2)
3. Stearoyl-CoA + LPA(22:5(4Z,7Z,10Z,13Z,16Z)/0:0) => Coenzyme A + PA(22:5(4Z,7Z,10Z,13Z,16Z)/18:0); catalyst: 1-acylglycerol-3-phosphate O-acyltransferase 1
4. Transport: PA(22:5(4Z,7Z,10Z,13Z,16Z)/18:0) [Mitochondrial Outer Membrane] => PA(22:5(4Z,7Z,10Z,13Z,16Z)/18:0) [Mitochondrial Inner Membrane]
5. Cytidine triphosphate + PA(22:5(4Z,7Z,10Z,13Z,16Z)/18:0) => CDP-DG(22:5(4Z,7Z,10Z,13Z,16Z)/18:0) + Pyrophosphate; catalyst: Phosphatidate cytidylyltransferase (Cds2); EC 2.7.7.41
6. CDP-DG(22:5(4Z,7Z,10Z,13Z,16Z)/18:0) + Glycerol 3-phosphate => Cytidine monophosphate + PGP(22:5(4Z,7Z,10Z,13Z,16Z)/18:0); catalyst: CDP-diacylglycerol--glycerol-3-phosphate 3-phosphatidyltransferase (Pgs1); EC 2.7.8.5
7. PGP(22:5(4Z,7Z,10Z,13Z,16Z)/18:0) + Water => PG(22:5(4Z,7Z,10Z,13Z,16Z)/18:0) + Phosphate; catalyst: Phosphatidylglycerophosphatase and protein-tyrosine phosphatase 1 (Ptpmt1)
8. CDP-DG(22:5(7Z,10Z,13Z,16Z,19Z)/18:1(11Z)) + PG(22:5(4Z,7Z,10Z,13Z,16Z)/18:0) => Cytidine monophosphate + CL(22:5(4Z,7Z,10Z,13Z,16Z)/18:0/22:5(7Z,10Z,13Z,16Z,19Z)/18:1(11Z)); catalyst: Cardiolipin synthase (CMP-forming) (Crls1)

Linked pathways:
Glycolysis via Dihydroxyacetone phosphate

Proteins:
Phosphatidate cytidylyltransferase (Cds2, G3V8W2); Phosphatidylglycerophosphatase and protein-tyrosine phosphatase 1 (Ptpmt1, G3V7B6); CDP-diacylglycerol--glycerol-3-phosphate 3-phosphatidyltransferase (Pgs1, D4A5W8); Cardiolipin synthase (CMP-forming) (Crls1, Q5U2V5); Glycerol-3-phosphate dehydrogenase [NAD(+)] (Gpd1l, D3ZAP9); Glycerol-3-phosphate acyltransferase 2, mitochondrial (Gpat2, D3ZI76); 1-acylglycerol-3-phosphate O-acyltransferase 1

Metabolites:
CDP-DG(22:5(4Z,7Z,10Z,13Z,16Z)/18:0); CDP-DG(22:5(7Z,10Z,13Z,16Z,19Z)/18:1(11Z)); CL(22:5(4Z,7Z,10Z,13Z,16Z)/18:0/22:5(7Z,10Z,13Z,16Z,19Z)/18:1(11Z)); Coenzyme A; Cytidine monophosphate; Cytidine triphosphate; Dihydroxyacetone phosphate; Glycerol 3-phosphate; Hydrogen Ion; LPA(22:5(4Z,7Z,10Z,13Z,16Z)/0:0); NAD; NADH; Osbondoyl-CoA; PA(22:5(4Z,7Z,10Z,13Z,16Z)/18:0); PG(22:5(4Z,7Z,10Z,13Z,16Z)/18:0); PGP(22:5(4Z,7Z,10Z,13Z,16Z)/18:0); Phosphate; Pyrophosphate; Stearoyl-CoA; Water

Description:
Cardiolipin (CL) is an important component of the inner mitochondrial membrane where it constitutes about 20% of the total lipid composition. It is essential for the optimal function of numerous enzymes that are involved in mitochondrial energy metabolism (Wikipedia). Cardiolipin biosynthesis occurs mainly in the mitochondria, but there also exists an alternative synthesis route for CDP-diacylglycerol that takes place in the endoplasmic reticulum. This second route may supplement this pathway. All membrane-localized enzymes are coloured dark green in the image. First, dihydroxyacetone phosphate (or glycerone phosphate) from glycolysis is used by the cytosolic enzyme glycerol-3-phosphate dehydrogenase [NAD(+)] to synthesize sn-glycerol 3-phosphate. Second, the mitochondrial outer membrane enzyme glycerol-3-phosphate acyltransferase esterifies an acyl-group to the sn-1 position of sn-glycerol 3-phosphate to form 1-acyl-sn-glycerol 3-phosphate (lysophosphatidic acid or LPA). Third, the enzyme 1-acyl-sn-glycerol-3-phosphate acyltransferase converts LPA into phosphatidic acid (PA or 1,2-diacyl-sn-glycerol 3-phosphate) by esterifying an acyl-group to the sn-2 position of the glycerol backbone. PA is then transferred to the inner mitochondrial membrane to continue cardiolipin synthesis. Fourth, magnesium-dependent phosphatidate cytidylyltransferase catalyzes the conversion of PA into CDP-diacylglycerol. Fifth, CDP-diacylglycerol--glycerol-3-phosphate 3-phosphatidyltransferase synthesizes phosphatidylglycerophosphate (PGP). Sixth, phosphatidylglycerophosphatase and protein-tyrosine phosphatase dephosphorylates PGP to form phosphatidylglycerol (PG). Last, cardiolipin synthase catalyzes the synthesis of cardiolipin by transferring a phosphatidyl group from a second CDP-diacylglycerol to PG. It requires a divalent metal cation cofactor.